# Metabolic pathways - Pseudoalteromonas agarivorans (part 7 of 8)
KEGG pathway paga01100
Organism: Pseudoalteromonas agarivorans (Prokaryotes > Bacteria > other Gammaproteobacteria > Pseudoalteromonas)
The steps and any description are KEGG's general ones. This genome's genes are matched to them by orthology.

Further reactions:
* CTP <=> CMP. CTP + H2O <=> CMP + Diphosphate (R00515, EC 3.6.1.9, 3.6.1.-). Catalysed by nucleoside triphosphate diphosphatase: mazG; nucleoside triphosphate pyrophosphatase: maf (PAGA_a0432).
* CMP <=> Cytosine. CMP + H2O <=> Cytosine + D-Ribose 5-phosphate (R00510, EC 3.2.2.10). Catalysed by pyrimidine/purine-5'-nucleotide nucleosidase: PAGA_b0858.
* CMP <=> Cytidine. CMP + H2O <=> Cytidine + Orthophosphate (R00511, EC 3.1.3.5, 3.1.3.-). Catalysed by 5'-nucleotidase: PAGA_a1949; 5'/3'-nucleotidase: surE; pyrimidine 5'-nucleotidase: PAGA_a3283; 5'-nucleotidase / UDP-sugar diphosphatase: PAGA_a1156, ushA.
* Cytidine <=> Uridine. Cytidine + H2O <=> Uridine + Ammonia (R01878, EC 3.5.4.5). Catalysed by cytidine deaminase: cdd (PAGA_b0643).
* Cytidine <=> Cytosine. Cytidine + Orthophosphate <=> Cytosine + alpha-D-Ribose 1-phosphate (R02296, EC 2.4.2.2). Catalysed by purine/pyrimidine-nucleoside phosphorylase: PAGA_a0859.
* CMP <=> Cytidine. ATP + Cytidine <=> ADP + CMP (R00513, EC 2.7.1.48). Catalysed by uridine kinase: udk (PAGA_b0136).
* CMP <=> Cytidine. UTP + Cytidine <=> UDP + CMP (R00516). Catalysed by uridine kinase: udk.
* CMP <=> Cytidine. GTP + Cytidine <=> GDP + CMP (R00517, EC 2.7.1.48). Catalysed by uridine kinase: udk.
* CMP <=> Cytidine. dATP + Cytidine <=> dADP + CMP (R01548). Catalysed by uridine kinase: udk.
* CMP <=> Cytidine. dGTP + Cytidine <=> dGDP + CMP (R02091). Catalysed by uridine kinase: udk.
* CMP <=> Cytidine. dCTP + Cytidine <=> dCDP + CMP (R02371). Catalysed by uridine kinase: udk.
* CMP <=> Cytidine. dUTP + Cytidine <=> dUDP + CMP (R02372). Catalysed by uridine kinase: udk.
* CDP <=> CMP. ATP + CMP <=> ADP + CDP (R00512, EC 2.7.4.25). Catalysed by CMP/dCMP kinase: cmk (PAGA_a2103).
* dCTP <=> dUTP. dCTP + H2O <=> dUTP + Ammonia (R02325, EC 3.5.4.13). Catalysed by dCTP deaminase: dcd (PAGA_a2245).
* dUDP <=> dUMP. ATP + dUMP <=> ADP + dUDP (R02098, EC 2.7.4.9). Catalysed by dTMP kinase: tmk.
* Glutaconyl-1-CoA <=> Crotonoyl-CoA. Glutaconyl-1-CoA <=> Crotonoyl-CoA + CO2 (R03028, EC 1.3.8.6, 7.2.4.5). Catalysed by carboxybiotin decarboxylase: oadB.
* L-Serine <=> Dehydroalanine. L-Serine <=> Dehydroalanine + H2O (R00590, EC 4.3.1.17). Catalysed by L-serine dehydratase: sdaA.
* L-Serine <=> 5,10-Methylenetetrahydromethanopterin. L-Serine + 5,6,7,8-Tetrahydromethanopterin <=> 5,10-Methylenetetrahydromethanopterin + Glycine + H2O (R09099, EC 2.1.2.1). Catalysed by glycine hydroxymethyltransferase: glyA.
* N-Acetyl-D-glucosamine <=> N-Acetyl-alpha-D-glucosamine 1-phosphate. N-Acetyl-D-glucosamine + ATP <=> N-Acetyl-alpha-D-glucosamine 1-phosphate + ADP (R08968, EC 2.7.1.162, 2.7.1.-). Catalysed by N-acetylmuramate 1-kinase: PAGA_a0606.
* Chitobiose <=> N-Acetyl-D-glucosamine. Chitobiose + H2O <=> 2 N-Acetyl-D-glucosamine (R00022, EC 3.2.1.52). Catalysed by beta-N-acetylhexosaminidase: nagZ (PAGA_b0131).
* Uroporphyrinogen I <=> Coproporphyrinogen I. Uroporphyrinogen I <=> Coproporphyrinogen I + 4 CO2 (R04972, EC 4.1.1.37). Catalysed by uroporphyrinogen decarboxylase: hemE.
* Heme <=> Heme O. Heme + H2O + trans,trans-Farnesyl diphosphate <=> Heme O + Diphosphate (R07411, EC 2.5.1.141). Catalysed by heme o synthase: cyoE (PAGA_a2849), cyoE (PAGA_a3726).
* Heme O <=> Heme A. Heme O + H2O + 2 Acceptor <=> Heme A + 2 Reduced acceptor (R07412, EC 1.17.99.9). Catalysed by heme a synthase: PAGA_a3727.
* Hydroxyproline <=> L-1-Pyrroline-3-hydroxy-5-carboxylate. Hydroxyproline + NAD+ <=> L-1-Pyrroline-3-hydroxy-5-carboxylate + NADH + H+ (R03291, EC 1.5.1.2). Catalysed by pyrroline-5-carboxylate reductase: proC.
* Hydroxyproline <=> L-1-Pyrroline-3-hydroxy-5-carboxylate. Hydroxyproline + NADP+ <=> L-1-Pyrroline-3-hydroxy-5-carboxylate + NADPH + H+ (R03293, EC 1.5.1.2). Catalysed by pyrroline-5-carboxylate reductase: proC.
* alpha-D-Ribose 1-phosphate <=> D-Ribose 5-phosphate (R01057, EC 5.4.2.2, 5.4.2.7). Catalysed by phosphoglucomutase: pgm; phosphopentomutase: deoB (PAGA_b0137).
* UMP <=> UTP. UTP + H2O <=> UMP + Diphosphate (R00662, EC 3.6.1.9, 3.6.1.-). Catalysed by nucleoside triphosphate diphosphatase: mazG; nucleoside triphosphate pyrophosphatase: maf; UTP pyrophosphatase: PAGA_a2460.
* UMP <=> Uridine. UMP + H2O <=> Uridine + Orthophosphate (R00963, EC 3.1.3.5, 3.1.3.-). Catalysed by 5'-nucleotidase: PAGA_a1949; 5'/3'-nucleotidase: surE; pyrimidine 5'-nucleotidase: PAGA_a3283; 5'-nucleotidase / UDP-sugar diphosphatase: PAGA_a1156, ushA.
* UMP <=> Uracil. UMP + Diphosphate <=> Uracil + 5-Phospho-alpha-D-ribose 1-diphosphate (R00966, EC 2.4.2.9). Catalysed by uracil phosphoribosyltransferase: upp (PAGA_b0730).
* UMP <=> Uridine. UTP + Uridine <=> UDP + UMP (R00967). Catalysed by uridine kinase: udk.
* UMP <=> Uridine. GTP + Uridine <=> GDP + UMP (R00968, EC 2.7.1.48). Catalysed by uridine kinase: udk.
* UMP <=> Uridine. ITP + Uridine <=> IDP + UMP (R00970). Catalysed by uridine kinase: udk.
* UMP <=> Uridine. dGTP + Uridine <=> dGDP + UMP (R01880). Catalysed by uridine kinase: udk.
* UMP <=> Uridine. dTTP + Uridine <=> dTDP + UMP (R02097). Catalysed by uridine kinase: udk.
* UMP <=> Uridine. dCTP + Uridine <=> dCDP + UMP (R02327). Catalysed by uridine kinase: udk.
* UMP <=> Uridine. dUTP + Uridine <=> dUDP + UMP (R02332). Catalysed by uridine kinase: udk.
* UMP <=> Uracil. UMP + H2O <=> Uracil + D-Ribose 5-phosphate (R12955, EC 3.2.2.10). Catalysed by pyrimidine/purine-5'-nucleotide nucleosidase: PAGA_b0858.
* Riboflavin <=> FMN. FMN + H2O <=> Riboflavin + Orthophosphate (R00548, EC 3.1.3.102, 3.1.3.2). Catalysed by tartrate-resistant acid phosphatase type 5: PAGA_a2845; FMN hydrolase / 5-amino-6-(5-phospho-D-ribitylamino)uracil phosphatase: PAGA_a0115.
* Thiamin diphosphate <=> Thiamin monophosphate. Thiamin diphosphate + H2O <=> Thiamin monophosphate + Orthophosphate (R00615, EC 3.6.1.-). Catalysed by ribosome biogenesis GTPase / thiamine phosphate phosphatase: rsgA.
* Thiamin diphosphate <=> Thiamin triphosphate. Thiamin diphosphate + ADP <=> Thiamin triphosphate + AMP (R11319, EC 2.7.4.3). Catalysed by adenylate kinase: adk.
* Inositol 1-phosphate <=> myo-Inositol. Inositol 1-phosphate + H2O <=> myo-Inositol + Orthophosphate (R01185, EC 3.1.3.25). Catalysed by myo-inositol-1(or 4)-monophosphatase: suhB.
* Menaquinone <=> Menaquinol. Menaquinone + H+ + NADH <=> Menaquinol + NAD+ (R02964, EC 1.6.5.2). Catalysed by NAD(P)H dehydrogenase (quinone): wrbA (PAGA_a1448).
* 2-Polyprenyl-6-methoxyphenol <=> 2-Polyprenyl-6-methoxy-1,4-benzoquinone. 2-Polyprenyl-6-methoxyphenol + Oxygen <=> 2-Polyprenyl-6-methoxy-1,4-benzoquinone + H2O (R08773, EC 1.14.13.-). Catalysed by 2-octaprenyl-6-methoxyphenol hydroxylase: ubiH.
* 2-Polyprenyl-6-methoxy-1,4-benzoquinone <=> 2-Polyprenyl-3-methyl-6-methoxy-1,4-benzoquinone. 2-Polyprenyl-6-methoxy-1,4-benzoquinone + S-Adenosyl-L-methionine <=> 2-Polyprenyl-3-methyl-6-methoxy-1,4-benzoquinone + S-Adenosyl-L-homocysteine (R08774). Catalysed by demethylmenaquinone methyltransferase / 2-methoxy-6-polyprenyl-1,4-benzoquinol methylase: ubiE.
* 2-Polyprenyl-3-methyl-6-methoxy-1,4-benzoquinone <=> 2-Polyprenyl-3-methyl-5-hydroxy-6-methoxy-1,4-benzoquinone. 2-Polyprenyl-3-methyl-6-methoxy-1,4-benzoquinone + Reduced acceptor + Oxygen <=> 2-Polyprenyl-3-methyl-5-hydroxy-6-methoxy-1,4-benzoquinone + Acceptor + H2O (R08775, EC 1.14.13.-). Catalysed by 3-demethoxyubiquinol 3-hydroxylase: ubiF.
* Links Ubiquinol and Ubiquinone. 2 Ubiquinol + Oxygen + 4 H+ <=> 2 Ubiquinone + 2 H2O + 4 H+ (R11325, EC 7.1.1.7). Catalysed by cytochrome bd ubiquinol oxidase subunit I: cydA (PAGA_a1293); cytochrome bd ubiquinol oxidase subunit II: cydB (PAGA_a1292).
* Links Ubiquinol and Ubiquinone. 2 Ubiquinol + Oxygen + 8 H+ <=> 2 Ubiquinone + 2 H2O + 8 H+ (R11335, EC 7.1.1.3). Catalysed by cytochrome o ubiquinol oxidase subunit II: cyoA (PAGA_a2853); cytochrome o ubiquinol oxidase subunit I: cyoB (PAGA_a2852).
* meso-2,6-Diaminoheptanedioate <=> UDP-N-acetylmuramoyl-L-alanyl-gamma-D-glutamyl-meso-2,6-diaminopimelate. ATP + UDP-N-acetylmuramoyl-L-alanyl-D-glutamate + meso-2,6-Diaminoheptanedioate <=> ADP + Orthophosphate + UDP-N-acetylmuramoyl-L-alanyl-gamma-D-glutamyl-meso-2,6-diaminopimelate (R02788, EC 6.3.2.13). Catalysed by UDP-N-acetylmuramoyl-L-alanyl-D-glutamate--2,6-diaminopimelate ligase: murE (PAGA_a3298).
* UDP-N-acetylmuramoyl-L-alanyl-gamma-D-glutamyl-meso-2,6-diaminopimelate <=> UDP-N-acetylmuramoyl-L-alanyl-D-glutamyl-6-carboxy-L-lysyl-D-alanyl-D-alanine. ATP + UDP-N-acetylmuramoyl-L-alanyl-gamma-D-glutamyl-meso-2,6-diaminopimelate + D-Alanyl-D-alanine <=> ADP + Orthophosphate + UDP-N-acetylmuramoyl-L-alanyl-D-glutamyl-6-carboxy-L-lysyl-D-alanyl-D-alanine (R04617, EC 6.3.2.10). Catalysed by UDP-N-acetylmuramoyl-tripeptide--D-alanyl-D-alanine ligase: murF (PAGA_a3297).
* UDP-N-acetylmuramoyl-L-alanyl-D-glutamyl-6-carboxy-L-lysyl-D-alanyl-D-alanine <=> Undecaprenyl-diphospho-N-acetylmuramoyl-L-alanyl-D-glutamyl-meso-2,6-diaminopimeloyl-D-alanyl-D-alanine. UDP-N-acetylmuramoyl-L-alanyl-D-glutamyl-6-carboxy-L-lysyl-D-alanyl-D-alanine + di-trans,poly-cis-Undecaprenyl phosphate <=> UMP + Undecaprenyl-diphospho-N-acetylmuramoyl-L-alanyl-D-glutamyl-meso-2,6-diaminopimeloyl-D-alanyl-D-alanine (R05630, EC 2.7.8.13). Catalysed by phospho-N-acetylmuramoyl-pentapeptide-transferase: mraY (PAGA_a3296).
* Undecaprenyl-diphospho-N-acetylmuramoyl-L-alanyl-D-glutamyl-meso-2,6-diaminopimeloyl-D-alanyl-D-alanine <=> Undecaprenyl-diphospho-N-acetylmuramoyl-(N-acetylglucosamine)-L-alanyl-D-glutamyl-meso-2,6-diaminopimeloyl-D-alanyl-D-alanine. Undecaprenyl-diphospho-N-acetylmuramoyl-L-alanyl-D-glutamyl-meso-2,6-diaminopimeloyl-D-alanyl-D-alanine + UDP-N-acetyl-alpha-D-glucosamine <=> Undecaprenyl-diphospho-N-acetylmuramoyl-(N-acetylglucosamine)-L-alanyl-D-glutamyl-meso-2,6-diaminopimeloyl-D-alanyl-D-alanine + UDP (R05032, EC 2.4.1.227). Catalysed by UDP-N-acetylglucosamine--N-acetylmuramyl-(pentapeptide) pyrophosphoryl-undecaprenol N-acetylglucosamine transferase: murG (PAGA_a3292).
* UDP-glucose <=> D-Glucose 1-phosphate. UDP-glucose + H2O <=> UMP + D-Glucose 1-phosphate (R00287, EC 3.6.1.9). Catalysed by nucleoside triphosphate diphosphatase: mazG.
* Sucrose <=> D-Glucose + D-Fructose. Sucrose + H2O <=> D-Fructose + D-Glucose (R00801, EC 3.2.1.20). Catalysed by alpha-glucosidase: malZ (PAGA_a2204), malZ (PAGA_a3682).
* Sucrose <=> D-Glucose 1-phosphate. Sucrose + Orthophosphate <=> D-Fructose + D-Glucose 1-phosphate (R00803, EC 2.4.1.7). Catalysed by sucrose phosphorylase: PAGA_b0428, PAGA_b0734.
* alpha,alpha-Trehalose <=> D-Glucose. alpha,alpha-Trehalose + H2O <=> 2 D-Glucose (R00010, EC 3.2.1.28). Catalysed by alpha,alpha-trehalase: treA (PAGA_b0356).
* UDP-glucose <=> Cellulose. UDP-glucose + Cellulose <=> UDP + Cellulose (R02889, EC 2.4.1.12). Catalysed by cellulose synthase (UDP-forming): bcsA (PAGA_a1162).
* Cellobiose <=> D-Glucose. Cellobiose + H2O <=> 2 D-Glucose (R00306, EC 3.2.1.21). Catalysed by beta-glucosidase: bglX; beta-glucosidase: bglB.
* Cellodextrin <=> Cellobiose. Cellodextrin + (n-2) H2O <=> (n-2) D-Glucose + Cellobiose (R02887, EC 3.2.1.21). Catalysed by beta-glucosidase: bglX; beta-glucosidase: bglB.
* beta-D-Glucoside <=> D-Glucose. beta-D-Glucoside + H2O <=> D-Glucose + ROH (R03527, EC 3.2.1.21). Catalysed by beta-glucosidase: bglX; beta-glucosidase: bglB.
* O-Succinyl-L-homoserine <=> 2-Oxobutanoate. O-Succinyl-L-homoserine + H2O <=> 2-Oxobutanoate + Succinate + Ammonia (R00999, EC 2.5.1.48). Catalysed by cystathionine gamma-synthase: metB.
* O-Succinyl-L-homoserine <=> L-Homocysteine. O-Succinyl-L-homoserine + Hydrogen sulfide <=> L-Homocysteine + Succinate (R01288, EC 2.5.1.48). Catalysed by cystathionine gamma-synthase: metB.
* (Indol-3-yl)acetamide <=> Indole-3-acetate. (Indol-3-yl)acetamide + H2O <=> Indole-3-acetate + Ammonia (R03096, EC 3.5.1.4). Catalysed by amidase: PAGA_b0402.
* 3-Hydroxyanthranilate <=> Cinnavalininate. 2 3-Hydroxyanthranilate + 4 Oxygen <=> Cinnavalininate + 2 Superoxide + 2 Hydrogen peroxide + 2 H+ (R02670, EC 1.11.1.21, 1.11.1.6). Catalysed by catalase: katE (PAGA_a3225), katE (PAGA_b0413); catalase-peroxidase: katG.
* Nicotinate D-ribonucleotide <=> Deamino-NAD+. Deamino-NAD+ + H2O <=> AMP + Nicotinate D-ribonucleotide (R03004, EC 3.6.1.22, 3.6.1.9). Catalysed by NAD+ diphosphatase: nudC (PAGA_a2444); nucleoside triphosphate diphosphatase: mazG.
* Nicotinate D-ribonucleotide <=> Nicotinate D-ribonucleoside. Nicotinate D-ribonucleotide + H2O <=> Nicotinate D-ribonucleoside + Orthophosphate (R03346, EC 3.1.3.5). Catalysed by 5'-nucleotidase: PAGA_a1949; 5'/3'-nucleotidase: surE; 5'-nucleotidase / UDP-sugar diphosphatase: PAGA_a1156, ushA.
* Nicotinate D-ribonucleoside <=> Nicotinate. Nicotinate D-ribonucleoside + Orthophosphate <=> Nicotinate + alpha-D-Ribose 1-phosphate + H+ (R02295, EC 2.4.2.1). Catalysed by purine-nucleoside phosphorylase: deoD.
* NAD+ <=> NADP+. ATP + NAD+ <=> ADP + NADP+ (R00104, EC 2.7.1.23). Catalysed by NAD+ kinase: ppnK (PAGA_a1543).
* NAD+ <=> NADP+. NADPH + NAD+ <=> NADP+ + NADH (R00112, EC 1.6.1.1). Catalysed by NAD(P) transhydrogenase: sthA (PAGA_a3770).
* NAD+ <=> Nicotinamide. NAD+ + Histone N6-acetyl-L-lysine + H2O <=> Nicotinamide + Histone-L-lysine + O-Acetyl-ADP-ribose + H+ (R10633, EC 2.3.1.286). Catalysed by NAD-dependent protein deacetylase/lipoamidase: npdA (PAGA_b0258).
* NAD+ <=> Nicotinamide. NAD+ + Protein N6-acetyl-L-lysine + H2O <=> Nicotinamide + Protein lysine + O-Acetyl-ADP-ribose + H+ (R10634, EC 2.3.1.286). Catalysed by NAD-dependent protein deacetylase/lipoamidase: npdA.
* dGDP <=> dGTP. dGTP + Pyruvate <=> dGDP + Phosphoenolpyruvate (R01858, EC 2.7.1.40). Catalysed by pyruvate kinase: pyk.
* dCDP <=> dCMP. ATP + dCMP <=> ADP + dCDP (R01665, EC 2.7.4.25). Catalysed by CMP/dCMP kinase: cmk.
* 4-Methyl-2-oxopentanoate <=> L-Leucine. L-Leucine + H2O + NAD+ <=> 4-Methyl-2-oxopentanoate + Ammonia + NADH + H+ (R01088, EC 1.4.1.9). Catalysed by leucine dehydrogenase: PAGA_a1489.
* Links Enzyme N6-(lipoyl)lysine + 4-Methyl-2-oxopentanoate and [Dihydrolipoyllysine-residue (2-methylpropanoyl)transferase] S-(3-methylbutanoyl)dihydrolipoyllysine. 4-Methyl-2-oxopentanoate + Enzyme N6-(lipoyl)lysine <=> [Dihydrolipoyllysine-residue (2-methylpropanoyl)transferase] S-(3-methylbutanoyl)dihydrolipoyllysine + CO2 (R01702, EC 1.2.4.4). Catalysed by 2-oxoisovalerate dehydrogenase E1 component subunit alpha: bkdA1; 2-oxoisovalerate dehydrogenase E1 component subunit beta: bkdA2.
* (Alginate)n <=> Oligouronide with 4-deoxy-alpha-L-erythro-hex-4-enopyranuronosyl group (R03706, EC 4.2.2.3). Catalysed by poly(beta-D-mannuronate) lyase: algL (PAGA_a1382).
* L-Alanine <=> Pyruvate. L-Alanine + NAD+ + H2O <=> Pyruvate + Ammonia + NADH + H+ (R00396, EC 1.4.1.1). Catalysed by alanine dehydrogenase: ald (PAGA_a1761).
* L-Alanine <=> D-Alanine (R00401, EC 5.1.1.1). Catalysed by alanine racemase: alr (PAGA_a3120).
* 4-Guanidinobutanamide <=> 4-Guanidinobutanoate. 4-Guanidinobutanamide + H2O <=> 4-Guanidinobutanoate + Ammonia (R03180, EC 3.5.1.4). Catalysed by amidase: PAGA_b0402.
* Indole <=> L-Tryptophan. L-Serine + Indole <=> L-Tryptophan + H2O (R00674, EC 4.2.1.20). Catalysed by tryptophan synthase alpha chain: trpA; tryptophan synthase beta chain: trpB.
* Pyridoxal phosphate <=> Pyridoxamine phosphate. Pyridoxamine phosphate + H2O + Oxygen <=> Pyridoxal phosphate + Ammonia + Hydrogen peroxide (R00277, EC 1.4.3.5). Catalysed by pyridoxamine 5'-phosphate oxidase: pdxH.
* D-Gluconic acid <=> D-Glucono-1,5-lactone. D-Glucono-1,5-lactone + H2O <=> D-Gluconic acid (R01519, EC 3.1.1.17). Catalysed by gluconolactonase: gnl.
* 2-Dehydro-3-deoxy-D-gluconate <=> (4S)-4,6-Dihydroxy-2,5-dioxohexanoate. 2-Dehydro-3-deoxy-D-gluconate + NAD+ <=> (4S)-4,6-Dihydroxy-2,5-dioxohexanoate + NADH + H+ (R01542, EC 1.1.1.127). Catalysed by 2-dehydro-3-deoxy-D-gluconate 5-dehydrogenase: kduD (PAGA_a1704).
* O-Phospho-L-serine <=> L-Cysteine. O-Phospho-L-serine + Hydrogen sulfide <=> L-Cysteine + Orthophosphate (R07274, EC 2.5.1.47). Catalysed by cysteine synthase: cysK.
* Thiamine <=> Thiamin monophosphate. ATP + Thiamine <=> ADP + Thiamin monophosphate (R02134, EC 2.7.1.89). Catalysed by thiamine kinase: PAGA_a3116.
* Thymine <=> Thymidine. Thymidine + Orthophosphate <=> Thymine + 2-Deoxy-D-ribose 1-phosphate (R01570, EC 2.4.2.2). Catalysed by purine/pyrimidine-nucleoside phosphorylase: PAGA_a0859.
* Thymidine <=> dTMP. ATP + Thymidine <=> ADP + dTMP (R01567, EC 2.7.1.21). Catalysed by thymidine kinase: tdk (PAGA_b0610).
* dTTP <=> dTMP. dTTP + H2O <=> dTMP + Diphosphate (R11323, EC 3.6.1.9, 3.6.1.-). Catalysed by nucleoside triphosphate diphosphatase: mazG; nucleoside triphosphate pyrophosphatase: maf.
* dTMP <=> Thymine. dTMP + H2O <=> Thymine + 2-Deoxy-D-ribose 1-phosphate (R12956, EC 3.2.2.10). Catalysed by pyrimidine/purine-5'-nucleotide nucleosidase: PAGA_b0858.
* Thymidine <=> dTMP. dTMP + H2O <=> Thymidine + Orthophosphate (R01569, EC 3.1.3.5, 3.1.3.-). Catalysed by 5'-nucleotidase: PAGA_a1949; 5'/3'-nucleotidase: surE; pyrimidine 5'-nucleotidase: PAGA_a3283; 5'-nucleotidase / UDP-sugar diphosphatase: PAGA_a1156, ushA.
* 7,8-Diaminononanoate <=> 8-Amino-7-(carboxyamino)nonanoate. 7,8-Diaminononanoate + CO2 <=> 8-Amino-7-(carboxyamino)nonanoate (R12933, EC 6.3.3.3). Catalysed by dethiobiotin synthetase: bioD.
* 3-Hydroxypimeloyl-CoA <=> 3-Oxopimeloyl-CoA. 3-Hydroxypimeloyl-CoA + NAD+ <=> 3-Oxopimeloyl-CoA + NADH + H+ (R05305, EC 1.1.1.35). Catalysed by 3-hydroxyacyl-CoA dehydrogenase / enoyl-CoA hydratase / 3-hydroxybutyryl-CoA epimerase: fadJ; 3-hydroxyacyl-CoA dehydrogenase / enoyl-CoA hydratase / 3-hydroxybutyryl-CoA epimerase / enoyl-CoA isomerase: fadB.
* 3-Oxopimeloyl-CoA <=> Glutaryl-CoA. 3-Oxopimeloyl-CoA + CoA <=> Glutaryl-CoA + Acetyl-CoA (R05586, EC 2.3.1.16). Catalysed by acetyl-CoA acyltransferase: fadA.
* Biotin <=> Biotinyl-5'-AMP. ATP + Biotin <=> Diphosphate + Biotinyl-5'-AMP (R01074, EC 6.3.4.15). Catalysed by BirA family transcriptional regulator, biotin operon repressor / biotin---[acetyl-CoA-carboxylase] ligase: birA (PAGA_a3789).
* Biotinyl-5'-AMP <=> Holo-[carboxylase]. Biotinyl-5'-AMP + Apo-[carboxylase] <=> AMP + Holo-[carboxylase] (R05145, EC 6.3.4.15). Catalysed by BirA family transcriptional regulator, biotin operon repressor / biotin---[acetyl-CoA-carboxylase] ligase: birA.
* Allantoate <=> (S)-Ureidoglycine. Allantoate + H2O <=> (S)-Ureidoglycine + Ammonia + CO2 (R02423, EC 3.5.3.9). Catalysed by allantoate deiminase: allC (PAGA_b0397).
* HCO3- <=> CO2. HCO3- + H+ <=> CO2 + H2O (R10092, EC 4.2.1.1). Catalysed by carbonic anhydrase: cynT (PAGA_a0315), cynT (PAGA_a1696).
* (S)-Ureidoglycine <=> Glycine. (S)-Ureidoglycine + Glyoxylate <=> Glycine + Oxalureate (R10908, EC 2.6.1.112). Catalysed by (S)-ureidoglycine---glyoxylate transaminase: PAGA_b0399.
* Starch <=> alpha-D-Glucose. Starch + H2O <=> D-Glucose + Starch (R01790, EC 3.2.1.3). Catalysed by glucoamylase: PAGA_a2196.
* Starch <=> Dextrin. Starch <=> Dextrin + Maltose (R02112, EC 3.2.1.1). Catalysed by alpha-amylase: amyA (PAGA_a0699).
* Maltodextrin <=> Maltose. Maltodextrin + H2O <=> Maltose (R11262, EC 3.2.1.1). Catalysed by alpha-amylase: amyA.
* Maltose <=> D-Glucose. Maltose + H2O <=> 2 D-Glucose (R00028, EC 3.2.1.20). Catalysed by alpha-glucosidase: malZ.
* Maltose <=> D-Glucose. Amylose + n D-Glucose <=> n Maltose (R05196, EC 2.4.1.25). Catalysed by 4-alpha-glucanotransferase: malQ.
* Tetrahydrobiopterin <=> 4a-Hydroxytetrahydrobiopterin. L-Phenylalanine + Tetrahydrobiopterin + Oxygen <=> L-Tyrosine + 4a-Hydroxytetrahydrobiopterin (R07211, EC 1.14.16.1). Catalysed by phenylalanine-4-hydroxylase: phhA.
* 4a-Hydroxytetrahydrobiopterin <=> Dihydrobiopterin. 4a-Hydroxytetrahydrobiopterin <=> Dihydrobiopterin + H2O (R04734, EC 4.2.1.96). Catalysed by 4a-hydroxytetrahydrobiopterin dehydratase: phhB (PAGA_a1267).
* Tetrahydrobiopterin <=> 7,8-Dihydrobiopterin. Tetrahydrobiopterin + NADP+ <=> 7,8-Dihydrobiopterin + NADPH + H+ (R11765, EC 1.5.1.3). Catalysed by dihydrofolate reductase: folA.
* L-Ornithine <=> L-Proline. L-Ornithine <=> L-Proline + Ammonia (R00671, EC 4.3.1.12). Catalysed by ornithine cyclodeaminase: ocd (PAGA_b0945).
* Naringenin <=> Naringenin 7-O-beta-D-glucoside. Naringenin 7-O-beta-D-glucoside + H2O <=> Naringenin + beta-D-Glucose (R13081, EC 3.2.1.21). Catalysed by beta-glucosidase: bglX; beta-glucosidase: bglB.
* L-2,4-Diaminobutanoate <=> 1,3-Diaminopropane. L-2,4-Diaminobutanoate <=> 1,3-Diaminopropane + CO2 (R07650, EC 4.1.1.86). Catalysed by L-2,4-diaminobutyrate decarboxylase: PAGA_b0030.
* (S)-4-Hydroxymandelonitrile <=> Dhurrin. Dhurrin + H2O <=> (S)-4-Hydroxymandelonitrile + beta-D-Glucose (R10035, EC 3.2.1.21). Catalysed by beta-glucosidase: bglX; beta-glucosidase: bglB.
* Reduced FMN <=> Prenylated FMNH2. Dimethylallyl phosphate + Reduced FMN <=> Prenylated FMNH2 + Orthophosphate (R11225, EC 2.5.1.129). Catalysed by flavin prenyltransferase: ubiX.
* S-(Hydroxymethyl)glutathione <=> S-Formylglutathione. S-(Hydroxymethyl)glutathione + NAD+ <=> S-Formylglutathione + NADH + H+ (R06983, EC 1.1.1.284). Catalysed by S-(hydroxymethyl)glutathione dehydrogenase / alcohol dehydrogenase: frmA.
* S-Formylglutathione <=> Formate. S-Formylglutathione + H2O <=> Formate + Glutathione (R00527, EC 3.1.2.12). Catalysed by S-formylglutathione hydrolase: frmB (PAGA_a2157).
* Molybdoenzyme molybdenum cofactor <=> Guanylyl molybdenum cofactor. Molybdoenzyme molybdenum cofactor + GTP <=> Guanylyl molybdenum cofactor + Diphosphate (R11581, EC 2.7.7.77). Catalysed by molybdenum cofactor guanylyltransferase: mobA (PAGA_a2256).
* Molybdoenzyme molybdenum cofactor <=> Cytidylyl molybdenum cofactor. Molybdoenzyme molybdenum cofactor + CTP <=> Cytidylyl molybdenum cofactor + Diphosphate (R11582, EC 2.7.7.76). Catalysed by molybdenum cofactor cytidylyltransferase: mocA (PAGA_b0709).
* 5-Oxoproline <=> L-Glutamate. ATP + 5-Oxoproline + 2 H2O <=> ADP + Orthophosphate + L-Glutamate (R00251, EC 3.5.2.9). Catalysed by 5-oxoprolinase (ATP-hydrolysing) subunit A: PAGA_b0130; 5-oxoprolinase (ATP-hydrolysing) subunit B: PAGA_a2079; 5-oxoprolinase (ATP-hydrolysing) subunit C: PAGA_a2080.
* Propanoate <=> Propanoyl-CoA. ATP + Propanoate + CoA <=> AMP + Diphosphate + Propanoyl-CoA (R00925, EC 6.2.1.1, 6.2.1.17). Catalysed by acetyl-CoA synthetase: acs; propionyl-CoA synthetase: prpE (PAGA_a3202).
* Propanoate <=> Propanoyl phosphate. ATP + Propanoate <=> ADP + Propanoyl phosphate (R01353, EC 2.7.2.1). Catalysed by acetate kinase: ackA.
* myo-Inositol 4-phosphate <=> myo-Inositol. myo-Inositol 4-phosphate + H2O <=> myo-Inositol + Orthophosphate (R01186, EC 3.1.3.25). Catalysed by myo-inositol-1(or 4)-monophosphatase: suhB.
* N-Carbamoylputrescine <=> Putrescine. N-Carbamoylputrescine + H2O <=> Putrescine + CO2 + Ammonia (R01152, EC 3.5.1.53). Catalysed by N-carbamoylputrescine amidase: aguB (PAGA_a2322).
* Putrescine <=> N-Acetylputrescine. Acetyl-CoA + Putrescine <=> CoA + N-Acetylputrescine (R01154, EC 2.3.1.57). Catalysed by diamine N-acetyltransferase: speG (PAGA_b0041).
* 3,4-Dihydroxymandelaldehyde <=> 3,4-Dihydroxyphenylethyleneglycol. 3,4-Dihydroxyphenylethyleneglycol + NAD+ <=> 3,4-Dihydroxymandelaldehyde + NADH + H+ (R04880, EC 1.1.1.1). Catalysed by S-(hydroxymethyl)glutathione dehydrogenase / alcohol dehydrogenase: frmA.
* L-Glutamate 5-semialdehyde <=> L-Glutamate. L-Glutamate 5-semialdehyde + NAD+ + H2O <=> L-Glutamate + NADH + H+ (R00245, EC 1.2.1.88). Catalysed by RHH-type transcriptional regulator, proline utilization regulon repressor / proline dehydrogenase / delta 1-pyrroline-5-carboxylate dehydrogenase: putA.
* 3'-Phosphoadenylyl sulfate <=> Adenylyl sulfate. 3'-Phosphoadenylyl sulfate + H2O <=> Adenylyl sulfate + Orthophosphate (R00508, EC 3.1.3.7). Catalysed by 3'(2'), 5'-bisphosphate nucleotidase: cysQ (PAGA_a0160), cysQ (PAGA_a0284).
* Lactose <=> alpha-D-Glucose + D-Galactose. Lactose + H2O <=> alpha-D-Glucose + D-Galactose (R01678, EC 3.2.1.23). Catalysed by beta-galactosidase: lacZ (PAGA_a3183).
* Raffinose <=> Sucrose. Raffinose + H2O <=> D-Galactose + Sucrose (R01103, EC 3.2.1.22). Catalysed by alpha-galactosidase: rafA (PAGA_a0251).
* Melibiose <=> D-Glucose. Melibiose + H2O <=> D-Galactose + D-Glucose (R01101, EC 3.2.1.22). Catalysed by alpha-galactosidase: rafA.
* D-Gal alpha 1->6D-Gal alpha 1->6D-Glucose <=> D-Galactose. D-Gal alpha 1->6D-Gal alpha 1->6D-Glucose + H2O <=> D-Galactose + Melibiose (R05549, EC 3.2.1.22). Catalysed by alpha-galactosidase: rafA.
* Raffinose <=> Stachyose. Stachyose + H2O <=> Raffinose + D-Galactose (R03634, EC 3.2.1.22). Catalysed by alpha-galactosidase: rafA.
* sn-Glycerol 3-phosphate <=> Glycerone phosphate. sn-Glycerol 3-phosphate + NAD+ <=> Glycerone phosphate + NADH + H+ (R00842, EC 1.1.1.94). Catalysed by glycerol-3-phosphate dehydrogenase (NAD(P)+): gpsA (PAGA_a3438).
* sn-Glycerol 3-phosphate <=> Glycerone phosphate. sn-Glycerol 3-phosphate + NADP+ <=> Glycerone phosphate + NADPH + H+ (R00844, EC 1.1.1.94). Catalysed by glycerol-3-phosphate dehydrogenase (NAD(P)+): gpsA.
* sn-Glycerol 3-phosphate <=> Glycerol. ATP + Glycerol <=> ADP + sn-Glycerol 3-phosphate (R00847, EC 2.7.1.30). Catalysed by glycerol kinase: glpK (PAGA_a0257).
* sn-Glycerol 3-phosphate <=> Glycerone phosphate. sn-Glycerol 3-phosphate + FAD <=> Glycerone phosphate + FADH2 (R00848, EC 1.1.5.3). Catalysed by glycerol-3-phosphate dehydrogenase: glpA (PAGA_a0256).
* sn-Glycerol 3-phosphate <=> 1-Acyl-sn-glycerol 3-phosphate. Acyl phosphate + sn-Glycerol 3-phosphate <=> 1-Acyl-sn-glycerol 3-phosphate + Orthophosphate (R12241, EC 2.3.1.275). Catalysed by acyl phosphate:glycerol-3-phosphate acyltransferase: plsY (PAGA_a2943).
* 1-Organyl-2-lyso-sn-glycero-3-phosphocholine <=> 1-Radyl-2-acyl-sn-glycero-3-phosphocholine. 1-Radyl-2-acyl-sn-glycero-3-phosphocholine + H2O <=> 1-Organyl-2-lyso-sn-glycero-3-phosphocholine + Carboxylate (R07387, EC 3.1.1.4). Catalysed by phospholipase A1/A2: pldA.
* 1,2-Diacyl-sn-glycerol <=> Phosphatidate. ATP + 1,2-Diacyl-sn-glycerol <=> ADP + Phosphatidate (R02240, EC 2.7.1.107). Catalysed by diacylglycerol kinase (ATP): dgkA (PAGA_a3584), dgkA (PAGA_b0566).
* 3-(Methylthio)propanoate <=> 1,2-Dihydroxy-5-(methylthio)pent-1-en-3-one. 1,2-Dihydroxy-5-(methylthio)pent-1-en-3-one + Oxygen <=> 3-(Methylthio)propanoate + Formate + CO (R07363, EC 1.13.11.53). Catalysed by 1,2-dihydroxy-3-keto-5-methylthiopentene dioxygenase: mtnD.
* Phytic acid <=> D-myo-Inositol 1,2,4,5,6-pentakisphosphate. Phytic acid + H2O <=> D-myo-Inositol 1,2,4,5,6-pentakisphosphate + Orthophosphate (R03371, EC 3.1.3.8). Catalysed by 3-phytase: PAGA_a2847.
* Lactosylceramide <=> Globotriaosylceramide. H2O + Globotriaosylceramide <=> D-Galactose + Lactosylceramide (R05961, EC 3.2.1.22). Catalysed by alpha-galactosidase: rafA.
* 4-Deoxy-L-threo-hex-4-enopyranuronate <=> 5-Dehydro-4-deoxy-D-glucuronate (R13196, EC 4.2.99.25). Catalysed by unsaturated pyranuronate lyase: PAGA_a1384, PAGA_a1559.
* Ethanolamine <=> Acetaldehyde. Ethanolamine <=> Acetaldehyde + Ammonia (R00749, EC 4.3.1.7). Catalysed by ethanolamine ammonia-lyase large subunit: eutB (PAGA_b0190); ethanolamine ammonia-lyase small subunit: eutC (PAGA_b0192).
* CDP-diacylglycerol <=> Phosphatidylglycerophosphate. CDP-diacylglycerol + sn-Glycerol 3-phosphate <=> CMP + Phosphatidylglycerophosphate (R01801, EC 2.7.8.5). Catalysed by CDP-diacylglycerol---glycerol-3-phosphate 3-phosphatidyltransferase: pgsA (PAGA_a2429).
* Phosphatidylglycerophosphate <=> Phosphatidylglycerol. Phosphatidylglycerophosphate + H2O <=> Phosphatidylglycerol + Orthophosphate (R02029, EC 3.1.3.27). Catalysed by phosphatidylglycerophosphatase A: pgpA (PAGA_a2994).
* D-Glucose 6-phosphate <=> D-Glucose. ATP + D-Glucose <=> ADP + D-Glucose 6-phosphate (R00299, EC 2.7.1.2). Catalysed by glucokinase: glk.
* D-Glucose 6-phosphate <=> D-Fructose 6-phosphate (R00771, EC 5.3.1.9). Catalysed by glucose-6-phosphate isomerase: pgi.
* Lactosylceramide <=> Glucosylceramide. Lactosylceramide + H2O <=> Glucosylceramide + D-Galactose (R03355, EC 3.2.1.23). Catalysed by beta-galactosidase: lacZ.
* Glutathione <=> Cys-Gly. Glutathione + H2O <=> Cys-Gly + L-Glutamate (R00494, EC 3.4.19.13). Catalysed by gamma-glutamyltranspeptidase / glutathione hydrolase: ggt (PAGA_a1208), ggt (PAGA_a1978).
